unknown_taxon_SEED_model (freiburgermsu/CommScores), a genome-scale metabolic model of an organism or community that the file does not name: subsystems with one or two reactions
The model file names no subsystems; reactions are grouped by the subsystem or pathway that their identifiers have in BiGG, VMH, KEGG or MetaCyc, so a group may be only a fragment of its pathway.

Biosynthesis of siderophore group nonribosomal peptides
1. Isochorismate pyruvate-hydrolase (rxn02177_c0), EC 3.3.2.1
   H2O + Isochorismate -> Pyruvate + 2,3-Dihydroxy-2,3-dihydrobenzoate  (cytosol)
   Genes: PR2_S17_assembly.RAST.CDS.1826 or PR2_S17_assembly.RAST.CDS.1826_mRNA or PR2_S17_assembly.RAST.CDS.4676 or PR2_S17_assembly.RAST.CDS.4676_mRNA or PR2_S17_assembly.RAST.CDS.4810 or PR2_S17_assembly.RAST.CDS.4810_mRNA or PR2_S17_assembly.RAST.CDS.4880 or PR2_S17_assembly.RAST.CDS.4880_mRNA or PR2_S17_assembly.RAST.CDS.564 or PR2_S17_assembly.RAST.CDS.564_mRNA

glycerol-3-phosphate to cytochrome bo oxidase electron transfer
1. sn glycerol 3 phosphate ubiquinone 8 oxidoreductase (rxn08556_c0), EC 1.1.5.3, 1.1.99.5
   Glycerol-3-phosphate + Ubiquinone-8 -> Glycerone-phosphate + Ubiquinol-8  (cytosol)
   Genes: PR2_S17_assembly.RAST.CDS.5281 or PR2_S17_assembly.RAST.CDS.5281_mRNA
2. anaerobic glycerol 3 phosphate dehydrogenase (rxn08558_c0), EC 1.1.5.3, 1.1.99.5
   Glycerol-3-phosphate + 2-Demethylmenaquinone 8 -> Glycerone-phosphate + 2-Demethylmenaquinol 8  (cytosol)
   Genes: PR2_S17_assembly.RAST.CDS.5281 or PR2_S17_assembly.RAST.CDS.5281_mRNA

superpathway of (Kdo)2-lipid A biosynthesis
1. D arabinose 5 phosphate aldose ketose isomerase (rxn01117_c0), EC 5.3.1.13
   D-Arabinose5-phosphate <-> D-Ribulose5-phosphate  (cytosol)
   Genes: PR2_S17_assembly.RAST.CDS.2965 or PR2_S17_assembly.RAST.CDS.2965_mRNA

(aminomethyl)phosphonate degradation
1. diphosphate phosphohydrolase (rxn00001_c0), EC 3.6.1.1
   H2O + PPi -> 2 Phosphate + H+  (cytosol)
   Genes: PR2_S17_assembly.RAST.CDS.4944 or PR2_S17_assembly.RAST.CDS.4944_mRNA

Lipid A-core biosynthesis (E. coli K-12)
1. heptosyltransferase I (LPS core synthesis) (rxn08710_c0), EC 2.4.-.-
   3 H+ + kdo2-lipid a + ADP-L-glycero-D-manno-heptose <-> ADP + heptosyl-kdo2-lipidA  (cytosol)
   Genes: PR2_S17_assembly.RAST.CDS.2429 or PR2_S17_assembly.RAST.CDS.2429_mRNA
2. heptosyltransferase II (LPS core synthesis) (rxn08711_c0), EC 2.-.-.-
   ADP-L-glycero-D-manno-heptose + heptosyl-kdo2-lipidA <-> ADP + heptosyl-heptosyl-kdo2-lipidA  (cytosol)
   Genes: (PR2_S17_assembly.RAST.CDS.2428 or PR2_S17_assembly.RAST.CDS.2428_mRNA) or PR2_S17_assembly.RAST.CDS.2428

sporopollenin precursors biosynthesis
1. lauroyl CoA hydrolase (rxn08440_c0), EC 3.1.2.2
   H2O + Lauroyl-CoA -> CoA + H+ + ddca  (cytosol)
   Genes: PR2_S17_assembly.RAST.CDS.5016 or PR2_S17_assembly.RAST.CDS.5016_mRNA

Cyanoamino acid metabolism
1. (5-Glutamyl)-peptide:amino-acid 5-glutamyltransferase (rxn02791_c0), EC 2.3.2.2
   L-Glutamate + L-3-Cyanoalanine <-> H2O + gamma-Glutamyl-beta-cyanoalanine  (cytosol)
   Genes: PR2_S17_assembly.RAST.CDS.3833 or PR2_S17_assembly.RAST.CDS.5073

Phosphonate and phosphinate metabolism
1. (2-Aminoethyl)phosphonate:pyruvate aminotransferase (rxn02900_c0), EC 2.6.1.37
   Pyruvate + Ciliatine <-> L-Alanine + Phosphonoacetaldehyde  (cytosol)
   Genes: PR2_S17_assembly.RAST.CDS.4266 or PR2_S17_assembly.RAST.CDS.4266_mRNA
2. 2-Phosphonoacetaldehyde phosphonohydrolase (rxn00537_c0), EC 3.11.1.1
   H2O + Phosphonoacetaldehyde -> Phosphate + H+ + Acetaldehyde  (cytosol)
   Genes: PR2_S17_assembly.RAST.CDS.4265 or PR2_S17_assembly.RAST.CDS.4265_mRNA

L-lysine biosynthesis I
1. L Aspartate 4 semialdehyde hydro lyase adding pyruvate and cyclizing (rxn01644_c0), EC 4.2.1.52
   Pyruvate + L-Aspartate4-semialdehyde -> 2 H2O + H+ + Dihydrodipicolinate  (cytosol)
   Genes: PR2_S17_assembly.RAST.CDS.4535 or PR2_S17_assembly.RAST.CDS.4535_mRNA

glycerol degradation I
1. glycerol transport in/out via diffusion reversible (rxn05581_c0)
   Glycerol [cytosol] <-> Glycerol [extracellular]
   Genes: PR2_S17_assembly.RAST.CDS.5278 or PR2_S17_assembly.RAST.CDS.5278_mRNA

catechol degradation to beta-ketoadipate
1. 2,5-Dihydro-5-oxofuran-2-acetate lyase (decyclizing) (rxn02782_c0), EC 5.5.1.1
   Muconolactone <-> H+ + cis,cis-Muconate  (cytosol)
   Genes: PR2_S17_assembly.RAST.CDS.220 or PR2_S17_assembly.RAST.CDS.220_mRNA
2. 5 oxo 2 5 dihydrofuran 2 acetate delta3 delat2 isomerase (rxn02971_c0), EC 5.3.3.4
   Muconolactone <-> 3-oxoadipate-enol-lactone  (cytosol)
   Genes: PR2_S17_assembly.RAST.CDS.219 or PR2_S17_assembly.RAST.CDS.219_mRNA

superpathway of phospholipid biosynthesis I (bacteria)
1. acyl CoA sn glycerol 3 phosphate 1 O acyltransferase (rxn10204_c0), EC 2.3.1.15
   Glycerol-3-phosphate + strcoa -> CoA + 1-octadecanoyl-sn-glycerol 3-phosphate  (cytosol)
   Genes: PR2_S17_assembly.RAST.CDS.3284 or PR2_S17_assembly.RAST.CDS.3284_mRNA

Aminobenzoate degradation
1. Acylamide aminohydrolase (rxn03869_c0), EC 3.5.1.4
   H2O + Benzamide -> NH3 + Benzoate  (cytosol)
   Genes: PR2_S17_assembly.RAST.CDS.1560 or PR2_S17_assembly.RAST.CDS.3183 or PR2_S17_assembly.RAST.CDS.3183_mRNA or PR2_S17_assembly.RAST.CDS.697 or PR2_S17_assembly.RAST.CDS.697_mRNA
2. 4-Nitrophenyl phosphate phosphohydrolase (rxn02166_c0), EC 3.1.3.1, 3.1.3.2, 3.1.3.41
   H2O + 4-Nitrophenyl phosphate -> Phosphate + PNP  (cytosol)
   Genes: PR2_S17_assembly.RAST.CDS.4132 or PR2_S17_assembly.RAST.CDS.4132_mRNA or PR2_S17_assembly.RAST.CDS.5631 or PR2_S17_assembly.RAST.CDS.5631_mRNA or PR2_S17_assembly.RAST.CDS.5694 or PR2_S17_assembly.RAST.CDS.5694_mRNA

Lipoic acid metabolism
1. ATP:lipoate adenylyltransferase (rxn07584_c0), EC 2.7.7.63
   ATP + Lipoate -> PPi + Lipoyl-AMP  (cytosol)
   Genes: PR2_S17_assembly.RAST.CDS.1602 or PR2_S17_assembly.RAST.CDS.1602_mRNA
2. ATP:lipoate adenylyltransferase (rxn15699_c0), EC 2.7.7.63
   ATP + (R)-Lipoic acid -> PPi + Lipoyl-AMP  (cytosol)
   Genes: PR2_S17_assembly.RAST.CDS.1602 or PR2_S17_assembly.RAST.CDS.1602_mRNA

superoxide radicals degradation
1. Superoxide:superoxide oxidoreductase (rxn00206_c0), EC 1.15.1.1
   O2 + H2O2 -> 2 H+ + 2 O2-  (cytosol)
   Genes: PR2_S17_assembly.RAST.CDS.5235 or PR2_S17_assembly.RAST.CDS.5235_mRNA

choline-O-sulfate degradation
1. Choline sulfate sulfohydrolase (rxn00756_c0), EC 3.1.6.6
   H2O + Choline sulfate -> Sulfate + H+ + Choline  (cytosol)
   Genes: PR2_S17_assembly.RAST.CDS.935 or PR2_S17_assembly.RAST.CDS.935_mRNA

TCA cycle VII (acetate-producers)
1. FAD dependent malate dehydrogenase (rxn08900_c0), EC 1.1.5.4, 1.1.99.16
   L-Malate + Ubiquinone-8 -> Oxaloacetate + Ubiquinol-8  (cytosol)
   Genes: PR2_S17_assembly.RAST.CDS.5128 or PR2_S17_assembly.RAST.CDS.5128_mRNA or PR2_S17_assembly.RAST.CDS.701 or PR2_S17_assembly.RAST.CDS.701_mRNA

Butirosin and neomycin biosynthesis
1. FMNH2:NADP+ oxidoreductase (rxn03975_c0), EC 1.5.1.-, 1.5.1.29, 1.5.1.38
   NADPH + FMN + 2 H+ -> NADP + FMNH2  (cytosol)
   Genes: PR2_S17_assembly.RAST.CDS.1309 or PR2_S17_assembly.RAST.CDS.1309_mRNA

Chloroalkane and chloroalkene degradation
1. Formaldehyde:NAD+ oxidoreductase (rxn00429_c0), EC 1.2.1.46
   H2O + NAD + Formaldehyde <-> NADH + Formate + 2 H+  (cytosol)
   Genes: PR2_S17_assembly.RAST.CDS.1518 or PR2_S17_assembly.RAST.CDS.1518_mRNA

Taurine and hypotaurine metabolism
1. acetyl CoA phosphate acetyltransferase (rxn00173_c0), EC 2.3.1.8
   Phosphate + Acetyl-CoA <-> CoA + Acetylphosphate  (cytosol)
   Genes: PR2_S17_assembly.RAST.CDS.2983
2. Taurine, 2-oxoglutarate:O2 oxidoreductase (sulfite-forming) (rxn03630_c0), EC 1.14.11.17
   O2 + 2-Oxoglutarate + Taurine -> CO2 + Succinate + Sulfite + Aminoacetaldehyde  (cytosol)
   Genes: PR2_S17_assembly.RAST.CDS.3377 or PR2_S17_assembly.RAST.CDS.3377_mRNA or PR2_S17_assembly.RAST.CDS.3465 or PR2_S17_assembly.RAST.CDS.3465_mRNA

rubber biosynthesis
1. Farnesyl diphosphate Isopentenyl diphosphate farnesyl cistransferase (rxn03843_c0), EC 2.5.1.-
   Isopentenyldiphosphate + Farnesyldiphosphate -> PPi + H+ + trans,trans,cis-Geranylgeranyl diphosphate  (cytosol)
   Genes: PR2_S17_assembly.RAST.CDS.3306 or PR2_S17_assembly.RAST.CDS.3306_mRNA

glycerol degradation V
1. Phosphoenolpyruvate:glycerone phosphotransferase (rxn00745_c0), EC 2.7.1.121
   Phosphoenolpyruvate + Glycerone <-> Pyruvate + Glycerone-phosphate  (cytosol)
   Genes: PR2_S17_assembly.RAST.CDS.2894 or PR2_S17_assembly.RAST.CDS.3203 or PR2_S17_assembly.RAST.CDS.5328

formaldehyde oxidation II (glutathione-dependent)
1. S-(hydroxymethyl)glutathione:NADP+ oxidoreductase (rxn04938_c0), EC 1.1.1.284
   NADP + S-(Hydroxymethyl)glutathione <-> NADPH + H+ + S-Formylglutathione  (cytosol)
   Genes: PR2_S17_assembly.RAST.CDS.3328 or PR2_S17_assembly.RAST.CDS.3328_mRNA

heterolactic fermentation
1. rxn11040 (rxn11040_c0), EC 1.1.1.343, 1.1.1.44
   NAD + 6-Phospho-D-gluconate -> NADH + CO2 + D-Ribulose5-phosphate  (cytosol)
   Genes: PR2_S17_assembly.RAST.CDS.3734 or PR2_S17_assembly.RAST.CDS.3734_mRNA

Geraniol degradation
1. 3 hydroxy 3 4 methylpent 3 en 1 ylglutaryl CoA acetate lyase 7 methyl 3 oxooct 6 enoyl CoA forming (rxn07879_c0), EC 4.1.3.26, 4.1.3.4
   3-Hydroxy-3-(4-methylpent-3-en-1-yl)glutaryl-CoA <-> Acetate + 7-Methyl-3-oxo-6-octenoyl-CoA  (cytosol)
   Genes: PR2_S17_assembly.RAST.CDS.4284 or PR2_S17_assembly.RAST.CDS.4284_mRNA

D-Alanine metabolism
1. alanine racemase (rxn00283_c0), EC 5.1.1.1
   L-Alanine <-> D-Alanine  (cytosol)
   Genes: (PR2_S17_assembly.RAST.CDS.1205 or PR2_S17_assembly.RAST.CDS.1205_mRNA) or (PR2_S17_assembly.RAST.CDS.259 or PR2_S17_assembly.RAST.CDS.259_mRNA or PR2_S17_assembly.RAST.CDS.362 or PR2_S17_assembly.RAST.CDS.362_mRNA or PR2_S17_assembly.RAST.CDS.363 or PR2_S17_assembly.RAST.CDS.363_mRNA)
2. D-AlanineD-Alanine ligase (ADP-forming) (rxn00851_c0), EC 6.3.2.4
   ATP + 2 D-Alanine -> ADP + Phosphate + H+ + Ala-Ala  (cytosol)
   Genes: PR2_S17_assembly.RAST.CDS.5194 or PR2_S17_assembly.RAST.CDS.5194_mRNA

L-carnitine degradation II
1. Carnitine:NAD+ 3-oxidoreductase (rxn01725_c0), EC 1.1.1.108
   NAD + Carnitine <-> NADH + H+ + 3-Dehydrocarnitine  (cytosol)
   Genes: PR2_S17_assembly.RAST.CDS.1493 or PR2_S17_assembly.RAST.CDS.1493_mRNA

superpathway of methylglyoxal degradation
1. D-lactate dehydrogenase (rxn08783_c0), EC 1.1.-.-, 1.1.2.4, 1.1.5.-
   D-Lactate + Ubiquinone-8 -> Pyruvate + Ubiquinol-8  (cytosol)
   Genes: PR2_S17_assembly.RAST.CDS.4713 or PR2_S17_assembly.RAST.CDS.4713_mRNA

aerobic respiration I (cytochrome c)
1. dihydronicotinamide adenine dinucleotide coenzyme Q reductase (rxn08975_c0), EC 1.6.5.2, 1.6.5.3, 1.6.5.9
   NADH + H+ + Ubiquinone-8 -> NAD + Ubiquinol-8  (cytosol)
   Genes: (PR2_S17_assembly.RAST.CDS.2709 or PR2_S17_assembly.RAST.CDS.2709_mRNA) or (PR2_S17_assembly.RAST.CDS.1956 or PR2_S17_assembly.RAST.CDS.1956_mRNA or PR2_S17_assembly.RAST.CDS.300 or PR2_S17_assembly.RAST.CDS.300_mRNA or PR2_S17_assembly.RAST.CDS.4772 or PR2_S17_assembly.RAST.CDS.4772_mRNA or PR2_S17_assembly.RAST.CDS.710 or PR2_S17_assembly.RAST.CDS.710_mRNA or PR2_S17_assembly.RAST.CDS.940 or PR2_S17_assembly.RAST.CDS.940_mRNA or PR2_S17_assembly.RAST.CDS.98 or PR2_S17_assembly.RAST.CDS.98_mRNA)
2. fumarate reductase complex ie FRD involved in anaerobic respiration repressed in aerobic respiration (rxn09272_c0), EC 1.3.5.1, 1.3.99.1
   Succinate + Ubiquinone-8 -> Fumarate + Ubiquinol-8  (cytosol)
   Genes: PR2_S17_assembly.RAST.CDS.5356 and (PR2_S17_assembly.RAST.CDS.3878 or PR2_S17_assembly.RAST.CDS.5357) and (PR2_S17_assembly.RAST.CDS.3878 or PR2_S17_assembly.RAST.CDS.3878_mRNA or PR2_S17_assembly.RAST.CDS.5357 or PR2_S17_assembly.RAST.CDS.5357_mRNA) and (PR2_S17_assembly.RAST.CDS.5354 or PR2_S17_assembly.RAST.CDS.5354_mRNA) and (PR2_S17_assembly.RAST.CDS.5356 or PR2_S17_assembly.RAST.CDS.5356_mRNA) and (PR2_S17_assembly.RAST.CDS.5355 or PR2_S17_assembly.RAST.CDS.5355_mRNA)

vancomycin resistance I
1. D-Ala-D-Ala dipeptidase (rxn07466_c0), EC 3.4.13.22, 3.4.17.14
   H2O + Ala-Ala <-> 2 D-Alanine  (cytosol)
   Genes: PR2_S17_assembly.RAST.CDS.313 or PR2_S17_assembly.RAST.CDS.313_mRNA or PR2_S17_assembly.RAST.CDS.657 or PR2_S17_assembly.RAST.CDS.657_mRNA

acetoin degradation
1. acetyl CoA acetoin O acetyltransferase (rxn09953_c0), EC 2.3.1.190
   NAD + CoA + ACTN <-> NADH + Acetyl-CoA + H+ + Acetaldehyde  (cytosol)
   Genes: (PR2_S17_assembly.RAST.CDS.3873 or PR2_S17_assembly.RAST.CDS.3873_mRNA or PR2_S17_assembly.RAST.CDS.4214 or PR2_S17_assembly.RAST.CDS.4214_mRNA) and (PR2_S17_assembly.RAST.CDS.3872 or PR2_S17_assembly.RAST.CDS.3872_mRNA or PR2_S17_assembly.RAST.CDS.4213 or PR2_S17_assembly.RAST.CDS.4213_mRNA)

Biosynthesis of unsaturated fatty acids
1. Stearoyl CoA hydrolase (rxn08444_c0), EC 3.1.2.2
   H2O + strcoa -> CoA + H+ + ocdca  (cytosol)
   Genes: PR2_S17_assembly.RAST.CDS.5016 or PR2_S17_assembly.RAST.CDS.5016_mRNA

enterobacterial common antigen biosynthesis
1. UDP N acetyl D glucosamine undecaprenyl phosphate N acetyl D glucosamine phosphotransferase (rxn08040_c0), EC 2.7.8.33
   UDP-N-acetylglucosamine + Undecaprenylphosphate <-> UMP + Undecaprenyl diphospho N-acetyl-glucosamine  (cytosol)
   Genes: PR2_S17_assembly.RAST.CDS.5687 or PR2_S17_assembly.RAST.CDS.5687_mRNA
2. dTDP-4-amino-4,6-dideoxy-D-galactose:2-oxoglutarate aminotransferase (rxn03066_c0), EC 2.6.1.-, 2.6.1.33, 2.6.1.59
   2-Oxoglutarate + dTDP-4-amino-4,6-dideoxy-D-galactose <-> L-Glutamate + dTDP-4-oxo-6-deoxy-D-glucose  (cytosol)
   Genes: PR2_S17_assembly.RAST.CDS.3495 or PR2_S17_assembly.RAST.CDS.3495_mRNA

phenylmercury acetate degradation
1. Hg:NADP+ oxidoreductase (rxn02021_c0), EC 1.16.1.1
   NADP + Hg <-> NADPH + H+ + Hg2+  (cytosol)
   Genes: PR2_S17_assembly.RAST.CDS.3888 or PR2_S17_assembly.RAST.CDS.3888_mRNA

L-carnitine degradation I
1. Carnityl-CoA dehydratse (rxn08258_c0), EC 4.2.1.-, 4.2.1.149
   Carnitinyl-CoA <-> H2O + crotonobetainyl-CoA  (cytosol)
   Genes: (PR2_S17_assembly.RAST.CDS.55 or PR2_S17_assembly.RAST.CDS.55_mRNA) or PR2_S17_assembly.RAST.CDS.55

Selenocompound metabolism
1. ATP:selenide, water phosphotransferase (rxn02569_c0), EC 2.7.9.3
   H2O + ATP + Selenide -> Phosphate + AMP + 2 H+ + Selenophosphate  (cytosol)
   Genes: PR2_S17_assembly.RAST.CDS.4300 or PR2_S17_assembly.RAST.CDS.4300_mRNA

pyruvate fermentation to hexanol (engineered)
1. trans 2 hexenoyl CoA reductase NAD plus (rxn10010_c0), EC 1.3.1.44
   NADH + H+ + (2E)-Hexenoyl-CoA -> NAD + Hexanoyl-CoA  (cytosol)
   Genes: PR2_S17_assembly.RAST.CDS.3764 or PR2_S17_assembly.RAST.CDS.3764_mRNA

long-chain fatty acid activation
1. acyl coenzyme A ligase (rxn09449_c0), EC 6.2.1.3
   ATP + CoA + ocdca -> PPi + AMP + H+ + strcoa  (cytosol)
   Genes: PR2_S17_assembly.RAST.CDS.1674 or PR2_S17_assembly.RAST.CDS.1674_mRNA or PR2_S17_assembly.RAST.CDS.1675 or PR2_S17_assembly.RAST.CDS.1675_mRNA or PR2_S17_assembly.RAST.CDS.2811 or PR2_S17_assembly.RAST.CDS.2811_mRNA or PR2_S17_assembly.RAST.CDS.4402 or PR2_S17_assembly.RAST.CDS.4402_mRNA or PR2_S17_assembly.RAST.CDS.4403 or PR2_S17_assembly.RAST.CDS.4403_mRNA or PR2_S17_assembly.RAST.CDS.4517 or PR2_S17_assembly.RAST.CDS.4517_mRNA or PR2_S17_assembly.RAST.CDS.5381 or PR2_S17_assembly.RAST.CDS.5381_mRNA or PR2_S17_assembly.RAST.CDS.5654 or PR2_S17_assembly.RAST.CDS.5654_mRNA
2. acyl coenzyme A ligase (rxn05736_c0), EC 6.2.1.3
   ATP + CoA + Myristic acid -> PPi + AMP + H+ + Myristoyl-CoA  (cytosol)
   Genes: PR2_S17_assembly.RAST.CDS.1674 or PR2_S17_assembly.RAST.CDS.1674_mRNA or PR2_S17_assembly.RAST.CDS.1675 or PR2_S17_assembly.RAST.CDS.1675_mRNA or PR2_S17_assembly.RAST.CDS.2811 or PR2_S17_assembly.RAST.CDS.2811_mRNA or PR2_S17_assembly.RAST.CDS.4402 or PR2_S17_assembly.RAST.CDS.4402_mRNA or PR2_S17_assembly.RAST.CDS.4403 or PR2_S17_assembly.RAST.CDS.4403_mRNA or PR2_S17_assembly.RAST.CDS.4517 or PR2_S17_assembly.RAST.CDS.4517_mRNA or PR2_S17_assembly.RAST.CDS.5381 or PR2_S17_assembly.RAST.CDS.5381_mRNA or PR2_S17_assembly.RAST.CDS.5654 or PR2_S17_assembly.RAST.CDS.5654_mRNA

Carbon fixation pathways in prokaryotes
1. Succinate:(acceptor) oxidoreductase (rxn00288_c0), EC 1.3.99.1
   FAD + Succinate + H+ -> Fumarate + FADH2  (cytosol)
   Genes: (PR2_S17_assembly.RAST.CDS.5356 or PR2_S17_assembly.RAST.CDS.5356_mRNA) and (PR2_S17_assembly.RAST.CDS.3878 or PR2_S17_assembly.RAST.CDS.3878_mRNA or PR2_S17_assembly.RAST.CDS.5357 or PR2_S17_assembly.RAST.CDS.5357_mRNA) and (PR2_S17_assembly.RAST.CDS.5355 or PR2_S17_assembly.RAST.CDS.5355_mRNA) and (PR2_S17_assembly.RAST.CDS.5354 or PR2_S17_assembly.RAST.CDS.5354_mRNA)

ketogluconate metabolism
1. 5 dehydro D gluconate NADP plus 2 oxidoreductase (rxn08347_c0), EC 1.1.1.-, 1.1.1.215
   NADPH + H+ + 2,5-diketo-D-gluconate <-> NADP + 5-Dehydrogluconate  (cytosol)
   Genes: PR2_S17_assembly.RAST.CDS.3016

Styrene degradation
1. AMID5 (rxn03839_c0), EC 3.5.1.4
   H2O + Acrylamide -> NH3 + Acrylate  (cytosol)
   Genes: PR2_S17_assembly.RAST.CDS.1560 or PR2_S17_assembly.RAST.CDS.3183 or PR2_S17_assembly.RAST.CDS.3183_mRNA or PR2_S17_assembly.RAST.CDS.697 or PR2_S17_assembly.RAST.CDS.697_mRNA

superpathway of histidine, purine, and pyrimidine biosynthesis
1. S dihydroorotate quinone oxidoreductase (rxn08335_c0), EC 1.3.3.1, 1.3.5.2
   S-Dihydroorotate + Ubiquinone-8 -> Orotate + Ubiquinol-8  (cytosol)
   Genes: PR2_S17_assembly.RAST.CDS.2176 or PR2_S17_assembly.RAST.CDS.2176_mRNA

9-decynoate biosynthesis
1. acyl-[acyl-carrier-protein] synthetase  (n-C10:0) (rxn08021_c0), EC 6.2.1.20
   ATP + Decanoate + ACP -> PPi + AMP + H+ + Decanoyl-ACP  (cytosol)
   Genes: PR2_S17_assembly.RAST.CDS.4757 or (PR2_S17_assembly.RAST.CDS.2384 or PR2_S17_assembly.RAST.CDS.2384_mRNA or PR2_S17_assembly.RAST.CDS.2385 or PR2_S17_assembly.RAST.CDS.2385_mRNA or PR2_S17_assembly.RAST.CDS.4216 or PR2_S17_assembly.RAST.CDS.4216_mRNA or PR2_S17_assembly.RAST.CDS.5568 or PR2_S17_assembly.RAST.CDS.5568_mRNA)

superpathway of purine nucleotides de novo biosynthesis II
1. glycinamide ribonucleotide transformylase (rxn04783_c0), EC 2.1.2.-
   ATP + Formate + GAR -> ADP + Phosphate + H+ + N-Formyl-GAR  (cytosol)
   Genes: PR2_S17_assembly.RAST.CDS.5318 or PR2_S17_assembly.RAST.CDS.5318_mRNA

pentose phosphate pathway (oxidative branch) I
1. D glucose 6 phosphate NADP plus 1 oxidoreductase (rxn00604_c0), EC 1.1.1.363, 1.1.1.49
   NADP + D-glucose-6-phosphate -> NADPH + H+ + 6-phospho-D-glucono-1-5-lactone  (cytosol)
   Genes: PR2_S17_assembly.RAST.CDS.3735 or PR2_S17_assembly.RAST.CDS.3735_mRNA or PR2_S17_assembly.RAST.CDS.4392 or PR2_S17_assembly.RAST.CDS.4392_mRNA

thiazole biosynthesis II (aerobic bacteria)
1. thiazole synthase (rxn27289_c0), EC 2.8.1.10
   1-deoxy-D-xylulose5-phosphate + Iminoglycine + C-terminal Gly-NH-CH(2)-C(O)SH residue -> 2 H2O + H+ + (2R,5Z)-4-methyl-5-[2-(phosphonatooxy)ethylidene]-2,5-dihydro-1,3-thiazole-2-carboxylate + C-terminal Gly-Gly residue  (cytosol)
   Genes: PR2_S17_assembly.RAST.CDS.1400 or PR2_S17_assembly.RAST.CDS.1400_mRNA

cytidylyl molybdenum cofactor biosynthesis
1. molybdenum cofactor cytidylyltransferase (rxn26361_c0), EC 2.7.7.76
   CTP + Mo-molybdopterin <-> PPi + MCD  (cytosol)
   Genes: PR2_S17_assembly.RAST.CDS.5583 or PR2_S17_assembly.RAST.CDS.5583_mRNA

pyruvate fermentation to acetate and lactate I
1. pyruvate:NAD+ 2-oxidoreductase (CoA-acetylating) (rxn00154_c0), EC 1.2.1.-, 1.2.1.M10, 1.2.4.1
   NAD + CoA + Pyruvate <-> NADH + CO2 + Acetyl-CoA  (cytosol)
   Genes: (PR2_S17_assembly.RAST.CDS.2424 or PR2_S17_assembly.RAST.CDS.2424_mRNA) and (PR2_S17_assembly.RAST.CDS.2425 or PR2_S17_assembly.RAST.CDS.2425_mRNA)

S-methyl-5'-thioadenosine degradation III
1. S methyl 5 thioadenosine amidohydrolase (rxn16503_c0), EC 3.5.4.31
   H2O + H+ + 5-Methylthioadenosine <-> NH3 + 5'-Deoxy-5'-methylthioinosine  (cytosol)
   Genes: PR2_S17_assembly.RAST.CDS.4849
2. S methyl 5 thioinosine phosphate S methyl 5 thio alpha D ribosyl transferase (rxn16511_c0), EC 2.4.2.44
   HYXN + methylthioribose-1-phosphate -> Phosphate + 5'-Deoxy-5'-methylthioinosine  (cytosol)
   Genes: PR2_S17_assembly.RAST.CDS.2108 or PR2_S17_assembly.RAST.CDS.2108_mRNA

superpathway of branched chain amino acid biosynthesis
1. 2 3 Dihydroxy 3 methylbutanoate NADP plus oxidoreductase isomerizing (rxn15466_c0), EC 1.1.1.86
   NADP + (2R)-2,3-dihydroxy-3-methylbutanoate <-> NADPH + H+ + (2S)-2-hydroxy-2-methyl-3-oxobutanoate  (cytosol)
   Genes: PR2_S17_assembly.RAST.CDS.2760 or PR2_S17_assembly.RAST.CDS.2760_mRNA

ATP biosynthesis
1. F1 ATPase (rxn08173_c0), EC 3.6.3.14, 7.1.2.2
   ADP [cytosol] + Phosphate [cytosol] + 4 H+ [extracellular] <-> H2O [cytosol] + ATP [cytosol] + 3 H+ [cytosol]
   Genes: (PR2_S17_assembly.RAST.CDS.975 or PR2_S17_assembly.RAST.CDS.975_mRNA) and (PR2_S17_assembly.RAST.CDS.980 or PR2_S17_assembly.RAST.CDS.980_mRNA) and (PR2_S17_assembly.RAST.CDS.978 or PR2_S17_assembly.RAST.CDS.978_mRNA) and (PR2_S17_assembly.RAST.CDS.974 or PR2_S17_assembly.RAST.CDS.974_mRNA) and PR2_S17_assembly.RAST.CDS.973 and (PR2_S17_assembly.RAST.CDS.976 or PR2_S17_assembly.RAST.CDS.976_mRNA) and (PR2_S17_assembly.RAST.CDS.979 or PR2_S17_assembly.RAST.CDS.979_mRNA) and (PR2_S17_assembly.RAST.CDS.977 or PR2_S17_assembly.RAST.CDS.977_mRNA) and (PR2_S17_assembly.RAST.CDS.981 or PR2_S17_assembly.RAST.CDS.981_mRNA)

thiamine diphosphate biosynthesis I (E. coli)
1. thiamin phosphate synthase (rxn23043_c0), EC 2.5.1.3
   2 H+ + 4-Amino-2-methyl-5-diphosphomethylpyrimidine + (2R,5Z)-4-methyl-5-[2-(phosphonatooxy)ethylidene]-2,5-dihydro-1,3-thiazole-2-carboxylate -> CO2 + PPi + Thiamine phosphate  (cytosol)
   Genes: PR2_S17_assembly.RAST.CDS.4994 or PR2_S17_assembly.RAST.CDS.4994_mRNA

bis(guanylyl molybdenum cofactor) biosynthesis
1. rxn41683_c0
   H+ + Molybdopterin + Mo-molybdopterin <-> H2O + bis(molybdenum cofactor)  (cytosol)
   Genes: PR2_S17_assembly.RAST.CDS.3943 or PR2_S17_assembly.RAST.CDS.3943_mRNA
2. rxn44539_c0, EC 2.7.7.77
   2 GTP + bis(molybdenum cofactor) <-> 2 PPi + bis(guanylyl molybdopterin) cofactor  (cytosol)
   Genes: PR2_S17_assembly.RAST.CDS.3943 or PR2_S17_assembly.RAST.CDS.3943_mRNA

prenylated FMNH2 biosynthesis
1. rxn46694_c0, EC 2.5.1.129
   FMNH2 + DMAP <-> Phosphate + 3,3,4,5-tetramethyl-7-[(2S,3S,4R)-2,3,4-trihydroxy-5-(phosphonatooxy)pentyl]-2,3-dihydro-1H,7H-naphtho[1,8-fg]pteridine-9,11(8H,10H)-dione  (cytosol)
   Genes: PR2_S17_assembly.RAST.CDS.4955 or PR2_S17_assembly.RAST.CDS.4955_mRNA

biotin biosynthesis II
1. L-lysine:8-amino-7-oxononanoate aminotransferase (rxn40439_c0), EC 2.6.1.105
   L-Lysine + 8-Amino-7-oxononanoate <-> 7-8-Diaminononanoate + Allysine  (cytosol)
   Genes: PR2_S17_assembly.RAST.CDS.1435 or PR2_S17_assembly.RAST.CDS.1435_mRNA

guanylyl molybdenum cofactor biosynthesis
1. MobA (rxn26021_c0), EC 2.7.7.77
   GTP + Mo-molybdopterin <-> PPi + MGD  (cytosol)
   Genes: PR2_S17_assembly.RAST.CDS.3943 or PR2_S17_assembly.RAST.CDS.3943_mRNA

L-lysine degradation V
1. rxn42530_c0
   H2O + O2 + D-Lysine -> NH3 + H2O2 + 2-Oxo-6-aminocaproate  (cytosol)
   Genes: PR2_S17_assembly.RAST.CDS.5124 or PR2_S17_assembly.RAST.CDS.5124_mRNA

arsenic detoxification (yeast)
1. arsenite:proton antiport (rxn42976_c0)
   H+ [extracellular] + Arsenite [cytosol] <-> H+ [cytosol] + Arsenite [extracellular]
   Genes: PR2_S17_assembly.RAST.CDS.204

assimilatory sulfate reduction III
1. adenylyl sulfate reductase thioredoxin (rxn22316_c0), EC 1.8.4.10
   APS + Red-Thioredoxin -> AMP + H+ + Sulfite + Ox-Thioredoxin  (cytosol)
   Genes: PR2_S17_assembly.RAST.CDS.2208 or PR2_S17_assembly.RAST.CDS.2208_mRNA

methylerythritol phosphate pathway I
1. rxn43581_c0, EC 1.17.7.3
   H2O + 1-Hydroxy-2-methyl-2-butenyl 4-diphosphate + Oxidized-flavodoxins <-> 2 H+ + 2-C-methyl-D-erythritol2-4-cyclodiphosphate + Reduced-flavodoxins  (cytosol)
   Genes: PR2_S17_assembly.RAST.CDS.3177 or PR2_S17_assembly.RAST.CDS.3177_mRNA

UDP-N-acetyl-beta-L-fucosamine biosynthesis
1. UDP-2-acetamido-2,6-dideoxy-beta-L-talose 2-epimerase (rxn40418_c0), EC 5.1.3.28
   UDP-2-acetamido-2,6-dideoxy-beta-L-talose <-> UDP-2-acetamido-2,6-dideoxy-L-galactose(2-)  (cytosol)
   Genes: PR2_S17_assembly.RAST.CDS.4865 or PR2_S17_assembly.RAST.CDS.4865_mRNA

lipoate biosynthesis and incorporation III (Bacillus)
1. octanoyl:GcvH transferase (rxn23336_c0), EC 2.3.1.181
   Octanoyl-ACP + Gcv-H <-> H+ + ACP + N(6)-octanoyl-L-lysine residue  (cytosol)
   Genes: PR2_S17_assembly.RAST.CDS.4975 or PR2_S17_assembly.RAST.CDS.4975_mRNA

Entner-Doudoroff pathway III (semi-phosphorylative)
1. RXN-3443 (rxn23850_c0), EC 1.2.1.3
   H2O + NAD + Glyceraldehyde3-phosphate -> NADH + 2 H+ + 3-Phosphoglycerate  (cytosol)
   Genes: PR2_S17_assembly.RAST.CDS.1195 or PR2_S17_assembly.RAST.CDS.1195_mRNA or PR2_S17_assembly.RAST.CDS.1383 or PR2_S17_assembly.RAST.CDS.1685 or PR2_S17_assembly.RAST.CDS.1685_mRNA or PR2_S17_assembly.RAST.CDS.27 or PR2_S17_assembly.RAST.CDS.27_mRNA or PR2_S17_assembly.RAST.CDS.3863 or PR2_S17_assembly.RAST.CDS.3863_mRNA or PR2_S17_assembly.RAST.CDS.4140 or PR2_S17_assembly.RAST.CDS.4140_mRNA or PR2_S17_assembly.RAST.CDS.4951 or PR2_S17_assembly.RAST.CDS.4951_mRNA or PR2_S17_assembly.RAST.CDS.50 or PR2_S17_assembly.RAST.CDS.50_mRNA or PR2_S17_assembly.RAST.CDS.5148 or PR2_S17_assembly.RAST.CDS.5148_mRNA or PR2_S17_assembly.RAST.CDS.640 or PR2_S17_assembly.RAST.CDS.640_mRNA

thioredoxin pathway
1. NADPH thioredoxin reductase (rxn27318_c0), EC 1.8.1.9
   NADP + Red-Thioredoxin <-> NADPH + H+ + Ox-Thioredoxin  (cytosol)
   Genes: PR2_S17_assembly.RAST.CDS.2993 or PR2_S17_assembly.RAST.CDS.2993_mRNA or PR2_S17_assembly.RAST.CDS.516 or PR2_S17_assembly.RAST.CDS.516_mRNA or PR2_S17_assembly.RAST.CDS.5459 or PR2_S17_assembly.RAST.CDS.5459_mRNA

thiazole biosynthesis I (facultative anaerobic bacteria)
1. rxn43837_c0
   C15812 + Adenylated-ThiS-Proteins + 2 Reducedferredoxin -> AMP + Sulfur-Carrier-Proteins-ThiI + C-terminal Gly-NH-CH(2)-C(O)SH residue + 2 Oxidizedferredoxin  (cytosol)
   Genes: PR2_S17_assembly.RAST.CDS.3577

pyoverdine I biosynthesis
1. rxn42682_c0, EC 1.14.13.195
   NADPH + O2 + Ornithine -> H2O + NADP + (2S)-2-azaniumyl-5-(hydroxyamino)pentanoate  (cytosol)
   Genes: PR2_S17_assembly.RAST.CDS.117 or PR2_S17_assembly.RAST.CDS.117_mRNA

glycogen degradation I
1. maltodextrin phosphorylase (rxn26127_c0), EC 2.4.1.1
   Phosphate + Maltotetraose <-> Glucose-1-phosphate + Amylotriose  (cytosol)
   Genes: PR2_S17_assembly.RAST.CDS.3580 or PR2_S17_assembly.RAST.CDS.3580_mRNA

thiazole component of thiamine diphosphate biosynthesis I
1. cysteine:[ThiI sulfur-carrier protein]-L-cysteine sulfurtransferase desulfurase (rxn45692_c0)
   L-Cysteine + Sulfur-Carrier-Proteins-ThiI -> L-Alanine + C15812  (cytosol)
   Genes: (PR2_S17_assembly.RAST.CDS.2306 or PR2_S17_assembly.RAST.CDS.2306_mRNA or PR2_S17_assembly.RAST.CDS.3911 or PR2_S17_assembly.RAST.CDS.3911_mRNA) and PR2_S17_assembly.RAST.CDS.3166 and PR2_S17_assembly.RAST.CDS.21

aminopropanol phosphate biosynthesis II
1. L-2-amino-3-oxobutanoate decarboxylation (spontaneous) (rxn02666_c0)
   H+ + L-2-Amino-acetoacetate -> CO2 + Aminoacetone  (cytosol)
   Genes: unknown gene

L-lysine degradation VII
1. RXN-8243 (rxn24718_c0)
   H2O2 + 2-Oxo-6-aminocaproate -> H2O + CO2 + 5-Aminopentanoate  (cytosol)
   Genes: unknown gene

Toluene degradation
1. 4-hydroxybenzaldehyde:NAD+ oxidoreductase (rxn00957_c0), EC 1.2.1.28, 1.2.1.64
   p-Hydroxybenzaldehyde + H2O + NAD -> NADH + 2 H+ + 4-Hydroxybenzoate  (cytosol)
   Genes: unknown gene